A KEGG organism pathway
Organism: Exiguobacterium profundum (Prokaryotes > Bacteria > Bacilli > Exiguobacterium) (part 1 of 6)
The steps and any description are KEGG's general ones. This genome's genes are matched to them by orthology.

[Reaction sequence 1]
(1) Acetyl-[acyl-carrier protein] + Malonyl-[acyl-carrier protein] <=> Acetoacetyl-[acp]. Acetyl-[acyl-carrier protein] + Malonyl-[acyl-carrier protein] <=> Acetoacetyl-[acp] + CO2 + Acyl-carrier protein (R04355, EC 2.3.1.179). Catalysed by 3-oxoacyl-[acyl-carrier-protein] synthase II: fabF (OE059_09975).
(2) Acetoacetyl-[acp] <=> (3R)-3-Hydroxybutanoyl-[acyl-carrier protein]. (3R)-3-Hydroxybutanoyl-[acyl-carrier protein] + NADP+ <=> Acetoacetyl-[acp] + NADPH + H+ (R04533, EC 1.1.1.100). Catalysed by 3-oxoacyl-[acyl-carrier protein] reductase: OE059_02315, OE059_05460, OE059_06690, OE059_07095, fabG (OE059_09205).
(3) (3R)-3-Hydroxybutanoyl-[acyl-carrier protein] <=> But-2-enoyl-[acyl-carrier protein]. (3R)-3-Hydroxybutanoyl-[acyl-carrier protein] <=> But-2-enoyl-[acyl-carrier protein] + H2O (R04428, EC 4.2.1.59). Catalysed by 3-hydroxyacyl-[acyl-carrier-protein] dehydratase: fabZ (OE059_02360).
(4) But-2-enoyl-[acyl-carrier protein] <=> Butyryl-[acp]. Butyryl-[acp] + NAD+ <=> But-2-enoyl-[acyl-carrier protein] + NADH + H+ (R04429, EC 1.3.1.9). Catalysed by enoyl-[acyl-carrier protein] reductase I: fabI (OE059_09850). Alternatively: Butyryl-[acp] + NADP+ <=> But-2-enoyl-[acyl-carrier protein] + NADPH + H+ (R04430, EC 1.3.1.10). Catalysed by enoyl-[acyl-carrier protein] reductase I: fabI.
(5) Butyryl-[acp] + Malonyl-[acyl-carrier protein] <=> 3-Oxohexanoyl-[acp]. Butyryl-[acp] + Malonyl-[acyl-carrier protein] <=> 3-Oxohexanoyl-[acp] + CO2 + Acyl-carrier protein (R04952, EC 2.3.1.179). Catalysed by 3-oxoacyl-[acyl-carrier-protein] synthase II: fabF.
(6) 3-Oxohexanoyl-[acp] <=> (3R)-3-Hydroxyhexanoyl-[acyl-carrier protein]. (3R)-3-Hydroxyhexanoyl-[acyl-carrier protein] + NADP+ <=> 3-Oxohexanoyl-[acp] + NADPH + H+ (R04953, EC 1.1.1.100). Catalysed by 3-oxoacyl-[acyl-carrier protein] reductase: OE059_02315, OE059_05460, OE059_06690, OE059_07095, fabG.
(7) (3R)-3-Hydroxyhexanoyl-[acyl-carrier protein] <=> trans-Hex-2-enoyl-[acp]. (3R)-3-Hydroxyhexanoyl-[acyl-carrier protein] <=> trans-Hex-2-enoyl-[acp] + H2O (R04954, EC 4.2.1.59). Catalysed by 3-hydroxyacyl-[acyl-carrier-protein] dehydratase: fabZ.
(8) trans-Hex-2-enoyl-[acp] <=> Hexanoyl-[acp]. Hexanoyl-[acp] + NAD+ <=> trans-Hex-2-enoyl-[acp] + NADH + H+ (R04955, EC 1.3.1.9). Catalysed by enoyl-[acyl-carrier protein] reductase I: fabI. Alternatively: Hexanoyl-[acp] + NADP+ <=> trans-Hex-2-enoyl-[acp] + NADPH + H+ (R04956, EC 1.3.1.10). Catalysed by enoyl-[acyl-carrier protein] reductase I: fabI.
(9) Hexanoyl-[acp] + Malonyl-[acyl-carrier protein] <=> 3-Oxooctanoyl-[acp]. Hexanoyl-[acp] + Malonyl-[acyl-carrier protein] <=> 3-Oxooctanoyl-[acp] + CO2 + Acyl-carrier protein (R04957, EC 2.3.1.179). Catalysed by 3-oxoacyl-[acyl-carrier-protein] synthase II: fabF.
(10) 3-Oxooctanoyl-[acp] <=> (3R)-3-Hydroxyoctanoyl-[acyl-carrier protein]. (3R)-3-Hydroxyoctanoyl-[acyl-carrier protein] + NADP+ <=> 3-Oxooctanoyl-[acp] + NADPH + H+ (R04536, EC 1.1.1.100). Catalysed by 3-oxoacyl-[acyl-carrier protein] reductase: OE059_02315, OE059_05460, OE059_06690, OE059_07095, fabG.
(11) (3R)-3-Hydroxyoctanoyl-[acyl-carrier protein] <=> trans-Oct-2-enoyl-[acp]. (3R)-3-Hydroxyoctanoyl-[acyl-carrier protein] <=> trans-Oct-2-enoyl-[acp] + H2O (R04537, EC 4.2.1.59). Catalysed by 3-hydroxyacyl-[acyl-carrier-protein] dehydratase: fabZ.
(12) trans-Oct-2-enoyl-[acp] <=> Octanoyl-[acp]. Octanoyl-[acp] + NAD+ <=> trans-Oct-2-enoyl-[acp] + NADH + H+ (R04958, EC 1.3.1.9). Catalysed by enoyl-[acyl-carrier protein] reductase I: fabI. Alternatively: Octanoyl-[acp] + NADP+ <=> trans-Oct-2-enoyl-[acp] + NADPH + H+ (R04959, EC 1.3.1.10). Catalysed by enoyl-[acyl-carrier protein] reductase I: fabI.
(13) Octanoyl-[acp] + Malonyl-[acyl-carrier protein] <=> 3-Oxodecanoyl-[acp]. Octanoyl-[acp] + Malonyl-[acyl-carrier protein] <=> 3-Oxodecanoyl-[acp] + CO2 + Acyl-carrier protein (R04960, EC 2.3.1.179). Catalysed by 3-oxoacyl-[acyl-carrier-protein] synthase II: fabF.
(14) 3-Oxodecanoyl-[acp] <=> (3R)-3-Hydroxydecanoyl-[acyl-carrier protein]. (3R)-3-Hydroxydecanoyl-[acyl-carrier protein] + NADP+ <=> 3-Oxodecanoyl-[acp] + NADPH (R04534, EC 1.1.1.100). Catalysed by 3-oxoacyl-[acyl-carrier protein] reductase: OE059_02315, OE059_05460, OE059_06690, OE059_07095, fabG.
(15) (3R)-3-Hydroxydecanoyl-[acyl-carrier protein] <=> trans-Dec-2-enoyl-[acp]. (3R)-3-Hydroxydecanoyl-[acyl-carrier protein] <=> trans-Dec-2-enoyl-[acp] + H2O (R04535, EC 4.2.1.59). Catalysed by 3-hydroxyacyl-[acyl-carrier-protein] dehydratase: fabZ.
(16) trans-Dec-2-enoyl-[acp] <=> Decanoyl-[acp]. Decanoyl-[acp] + NAD+ <=> trans-Dec-2-enoyl-[acp] + NADH + H+ (R04961, EC 1.3.1.9). Catalysed by enoyl-[acyl-carrier protein] reductase I: fabI. Alternatively: Decanoyl-[acp] + NADP+ <=> trans-Dec-2-enoyl-[acp] + NADPH + H+ (R04962, EC 1.3.1.10). Catalysed by enoyl-[acyl-carrier protein] reductase I: fabI.
(17) Decanoyl-[acp] + Malonyl-[acyl-carrier protein] <=> 3-Oxododecanoyl-[acp]. Decanoyl-[acp] + Malonyl-[acyl-carrier protein] <=> 3-Oxododecanoyl-[acp] + CO2 + Acyl-carrier protein (R04963, EC 2.3.1.179). Catalysed by 3-oxoacyl-[acyl-carrier-protein] synthase II: fabF.
(18) 3-Oxododecanoyl-[acp] <=> (3R)-3-Hydroxydodecanoyl-[acyl-carrier protein]. (3R)-3-Hydroxydodecanoyl-[acyl-carrier protein] + NADP+ <=> 3-Oxododecanoyl-[acp] + NADPH + H+ (R04964, EC 1.1.1.100). Catalysed by 3-oxoacyl-[acyl-carrier protein] reductase: OE059_02315, OE059_05460, OE059_06690, OE059_07095, fabG.
(19) (3R)-3-Hydroxydodecanoyl-[acyl-carrier protein] <=> trans-Dodec-2-enoyl-[acp]. (3R)-3-Hydroxydodecanoyl-[acyl-carrier protein] <=> trans-Dodec-2-enoyl-[acp] + H2O (R04965, EC 4.2.1.59). Catalysed by 3-hydroxyacyl-[acyl-carrier-protein] dehydratase: fabZ.
(20) trans-Dodec-2-enoyl-[acp] <=> Dodecanoyl-[acyl-carrier protein]. Dodecanoyl-[acyl-carrier protein] + NAD+ <=> trans-Dodec-2-enoyl-[acp] + NADH + H+ (R04724, EC 1.3.1.9). Catalysed by enoyl-[acyl-carrier protein] reductase I: fabI. Alternatively: Dodecanoyl-[acyl-carrier protein] + NADP+ <=> trans-Dodec-2-enoyl-[acp] + NADPH + H+ (R04725, EC 1.3.1.10). Catalysed by enoyl-[acyl-carrier protein] reductase I: fabI.
(21) Dodecanoyl-[acyl-carrier protein] + Malonyl-[acyl-carrier protein] <=> 3-Oxotetradecanoyl-[acp]. Dodecanoyl-[acyl-carrier protein] + Malonyl-[acyl-carrier protein] <=> 3-Oxotetradecanoyl-[acp] + CO2 + Acyl-carrier protein (R04726, EC 2.3.1.179). Catalysed by 3-oxoacyl-[acyl-carrier-protein] synthase II: fabF.
(22) 3-Oxotetradecanoyl-[acp] <=> (3R)-3-Hydroxytetradecanoyl-[acyl-carrier protein]. (3R)-3-Hydroxytetradecanoyl-[acyl-carrier protein] + NADP+ <=> 3-Oxotetradecanoyl-[acp] + NADPH + H+ (R04566, EC 1.1.1.100). Catalysed by 3-oxoacyl-[acyl-carrier protein] reductase: OE059_02315, OE059_05460, OE059_06690, OE059_07095, fabG.
(23) (3R)-3-Hydroxytetradecanoyl-[acyl-carrier protein] <=> trans-Tetradec-2-enoyl-[acp]. (3R)-3-Hydroxytetradecanoyl-[acyl-carrier protein] <=> trans-Tetradec-2-enoyl-[acp] + H2O (R04568, EC 4.2.1.59). Catalysed by 3-hydroxyacyl-[acyl-carrier-protein] dehydratase: fabZ.
(24) trans-Tetradec-2-enoyl-[acp] <=> Tetradecanoyl-[acp]. Tetradecanoyl-[acp] + NAD+ <=> trans-Tetradec-2-enoyl-[acp] + NADH + H+ (R04966, EC 1.3.1.9). Catalysed by enoyl-[acyl-carrier protein] reductase I: fabI. Alternatively: Tetradecanoyl-[acp] + NADP+ <=> trans-Tetradec-2-enoyl-[acp] + NADPH + H+ (R04967, EC 1.3.1.10). Catalysed by enoyl-[acyl-carrier protein] reductase I: fabI.
(25) Tetradecanoyl-[acp] + Malonyl-[acyl-carrier protein] <=> 3-Oxohexadecanoyl-[acp]. Tetradecanoyl-[acp] + Malonyl-[acyl-carrier protein] <=> 3-Oxohexadecanoyl-[acp] + CO2 + Acyl-carrier protein (R04968, EC 2.3.1.179). Catalysed by 3-oxoacyl-[acyl-carrier-protein] synthase II: fabF.
(26) 3-Oxohexadecanoyl-[acp] <=> (3R)-3-Hydroxypalmitoyl-[acyl-carrier protein]. (3R)-3-Hydroxypalmitoyl-[acyl-carrier protein] + NADP+ <=> 3-Oxohexadecanoyl-[acp] + NADPH + H+ (R04543, EC 1.1.1.100). Catalysed by 3-oxoacyl-[acyl-carrier protein] reductase: OE059_02315, OE059_05460, OE059_06690, OE059_07095, fabG.
(27) (3R)-3-Hydroxypalmitoyl-[acyl-carrier protein] <=> trans-Hexadec-2-enoyl-[acp]. (3R)-3-Hydroxypalmitoyl-[acyl-carrier protein] <=> trans-Hexadec-2-enoyl-[acp] + H2O (R04544, EC 4.2.1.59). Catalysed by 3-hydroxyacyl-[acyl-carrier-protein] dehydratase: fabZ.
(28) trans-Hexadec-2-enoyl-[acp] <=> Hexadecanoyl-[acp]. Hexadecanoyl-[acp] + NAD+ <=> trans-Hexadec-2-enoyl-[acp] + NADH + H+ (R04969, EC 1.3.1.9). Catalysed by enoyl-[acyl-carrier protein] reductase I: fabI. Alternatively: Hexadecanoyl-[acp] + NADP+ <=> trans-Hexadec-2-enoyl-[acp] + NADPH + H+ (R04970, EC 1.3.1.10). Catalysed by enoyl-[acyl-carrier protein] reductase I: fabI.

[Reaction sequence 2]
(1) Acetyl-CoA + Oxaloacetate <=> Citrate. Citrate + CoA <=> Acetyl-CoA + H2O + Oxaloacetate (R00351, EC 2.3.3.5). Catalysed by 2-methylcitrate synthase: citZ (OE059_05530).
(2) Citrate <=> Isocitrate. Citrate <=> cis-Aconitate + H2O (R01325, EC 4.2.1.3). Catalysed by aconitate hydratase A / 2-methylisocitrate dehydratase: acnA (OE059_06875). Then: Isocitrate <=> cis-Aconitate + H2O (R01900, EC 4.2.1.3). Catalysed by aconitate hydratase A / 2-methylisocitrate dehydratase: acnA. Alternatively: Citrate <=> Isocitrate (R01324, EC 4.2.1.3). Catalysed by aconitate hydratase A / 2-methylisocitrate dehydratase: acnA.
(3) Isocitrate <=> 2-Oxoglutarate. Isocitrate + NADP+ <=> Oxalosuccinate + NADPH + H+ (R01899, EC 1.1.1.42). Catalysed by isocitrate dehydrogenase: icd (OE059_05535). Then: Oxalosuccinate <=> 2-Oxoglutarate + CO2 (R00268, EC 1.1.1.42). Catalysed by isocitrate dehydrogenase: icd. Alternatively: Isocitrate + NADP+ <=> 2-Oxoglutarate + CO2 + NADPH + H+ (R00267, EC 1.1.1.42). Catalysed by isocitrate dehydrogenase: icd.
(4) 2-Oxoglutarate + Enzyme N6-(lipoyl)lysine => [Dihydrolipoyllysine-residue succinyltransferase] S-succinyldihydrolipoyllysine. 2-Oxoglutarate + Thiamin diphosphate <=> 3-Carboxy-1-hydroxypropyl-ThPP + CO2 (R00621, EC 1.2.4.2). Catalysed by 2-oxoglutarate dehydrogenase E1 component: OE059_10885. Then: 3-Carboxy-1-hydroxypropyl-ThPP + Enzyme N6-(lipoyl)lysine <=> [Dihydrolipoyllysine-residue succinyltransferase] S-succinyldihydrolipoyllysine + Thiamin diphosphate (R03316, EC 1.2.4.2). Catalysed by 2-oxoglutarate dehydrogenase E1 component: OE059_10885. Alternatively: 2-Oxoglutarate + Enzyme N6-(lipoyl)lysine <=> [Dihydrolipoyllysine-residue succinyltransferase] S-succinyldihydrolipoyllysine + CO2 (R01700, EC 1.2.4.2). Catalysed by 2-oxoglutarate dehydrogenase E1 component: OE059_10885.
(5) [Dihydrolipoyllysine-residue succinyltransferase] S-succinyldihydrolipoyllysine => Succinyl-CoA + Enzyme N6-(dihydrolipoyl)lysine. Succinyl-CoA + Enzyme N6-(dihydrolipoyl)lysine <=> CoA + [Dihydrolipoyllysine-residue succinyltransferase] S-succinyldihydrolipoyllysine (R02570, EC 2.3.1.61). Catalysed by 2-oxoglutarate dehydrogenase E2 component (dihydrolipoamide succinyltransferase): odhB (OE059_10880).
(6) Enzyme N6-(dihydrolipoyl)lysine <=> Enzyme N6-(lipoyl)lysine. Enzyme N6-(dihydrolipoyl)lysine + NAD+ <=> Enzyme N6-(lipoyl)lysine + NADH + H+ (R07618, EC 1.8.1.4). Catalysed by dihydrolipoyl dehydrogenase: lpdA (OE059_06330), lpdA (OE059_09695).
(7) Succinyl-CoA <=> Succinate. ATP + Succinate + CoA <=> ADP + Orthophosphate + Succinyl-CoA (R00405, EC 6.2.1.5). Catalysed by succinyl-CoA synthetase alpha subunit: sucD (OE059_09115); succinyl-CoA synthetase beta subunit: sucC (OE059_09120).
(8) Succinate <=> Fumarate. Quinone + Succinate <=> Hydroquinone + Fumarate (R02164, EC 1.3.5.1). Catalysed by succinate dehydrogenase flavoprotein subunit: sdhA (OE059_10495); succinate dehydrogenase iron-sulfur subunit: sdhB (OE059_10490); succinate dehydrogenase cytochrome b subunit: OE059_10500.
(9) Fumarate <=> (S)-Malate. (S)-Malate <=> Fumarate + H2O (R01082, EC 4.2.1.2). Catalysed by fumarate hydratase, class II: fumC (OE059_08105).
(10) (S)-Malate <=> Oxaloacetate. (S)-Malate + NAD+ <=> Oxaloacetate + NADH + H+ (R00342, EC 1.1.1.37). Catalysed by malate dehydrogenase: mdh (OE059_05540). Alternatively: (S)-Malate + Quinone <=> Oxaloacetate + Hydroquinone (R00361, EC 1.1.5.4). Catalysed by malate dehydrogenase (quinone): OE059_14700.

[Reaction sequence 3 (genes listed for only part of it)]
(1) GTP <=> Formamidopyrimidine nucleoside triphosphate. GTP + H2O <=> Formamidopyrimidine nucleoside triphosphate (R00428, EC 3.5.4.16). Catalysed by GTP cyclohydrolase IB: folE2 (OE059_01630).
(2) Formamidopyrimidine nucleoside triphosphate <=> 2,5-Diaminopyrimidine nucleoside triphosphate. Formamidopyrimidine nucleoside triphosphate + H2O <=> 2,5-Diaminopyrimidine nucleoside triphosphate + Formate (R05046, EC 3.5.4.16). Catalysed by GTP cyclohydrolase IB: folE2.
(3) 2,5-Diaminopyrimidine nucleoside triphosphate <=> 2,5-Diamino-6-(5'-triphosphoryl-3',4'-trihydroxy-2'-oxopentyl)-amino-4-oxopyrimidine (R05048, EC 3.5.4.16). Catalysed by GTP cyclohydrolase IB: folE2.
(4) 2,5-Diamino-6-(5'-triphosphoryl-3',4'-trihydroxy-2'-oxopentyl)-amino-4-oxopyrimidine <=> 7,8-Dihydroneopterin 3'-triphosphate. 7,8-Dihydroneopterin 3'-triphosphate + H2O <=> 2,5-Diamino-6-(5'-triphosphoryl-3',4'-trihydroxy-2'-oxopentyl)-amino-4-oxopyrimidine (R04639, EC 3.5.4.16). Catalysed by GTP cyclohydrolase IB: folE2.
(5) 7,8-Dihydroneopterin 3'-triphosphate <=> Dihydroneopterin phosphate. Reaction R04638. No gene is listed for this step.
(6) Dihydroneopterin phosphate <=> 7,8-Dihydroneopterin. Reaction R04621. No gene is listed for this step.
Alternative to steps 5-6: 7,8-Dihydroneopterin 3'-triphosphate <=> 7,8-Dihydroneopterin. 7,8-Dihydroneopterin 3'-triphosphate + 3 H2O <=> 7,8-Dihydroneopterin + 3 Orthophosphate (R04620, EC 3.1.3.1). Catalysed by alkaline phosphatase: OE059_14770.
(7) 7,8-Dihydroneopterin <=> 6-(Hydroxymethyl)-7,8-dihydropterin. 7,8-Dihydroneopterin <=> Glycolaldehyde + 6-(Hydroxymethyl)-7,8-dihydropterin (R03504, EC 4.1.2.25). Catalysed by 7,8-dihydroneopterin aldolase/epimerase/oxygenase: folB (OE059_00445).
(8) 6-(Hydroxymethyl)-7,8-dihydropterin <=> 6-Hydroxymethyl-7,8-dihydropterin diphosphate. ATP + 6-(Hydroxymethyl)-7,8-dihydropterin <=> AMP + 6-Hydroxymethyl-7,8-dihydropterin diphosphate (R03503, EC 2.7.6.3). Catalysed by 2-amino-4-hydroxy-6-hydroxymethyldihydropteridine diphosphokinase: folK (OE059_00450).
(9) From the product of step 7: 6-(Hydroxymethyl)-7,8-dihydropterin <=> Dihydropteroate. 6-(Hydroxymethyl)-7,8-dihydropterin + 4-Aminobenzoate <=> Dihydropteroate + H2O (R03066, EC 2.5.1.15). Catalysed by dihydropteroate synthase: folP (OE059_00440).
(10) From the product of step 8: 6-Hydroxymethyl-7,8-dihydropterin diphosphate <=> Dihydropteroate. 6-Hydroxymethyl-7,8-dihydropterin diphosphate + 4-Aminobenzoate <=> Diphosphate + Dihydropteroate (R03067, EC 2.5.1.15). Catalysed by dihydropteroate synthase: folP.
(11) Dihydropteroate <=> Dihydrofolate. ATP + Dihydropteroate + L-Glutamate <=> ADP + Orthophosphate + Dihydrofolate (R02237, EC 6.3.2.12, 6.3.2.17). Catalysed by dihydrofolate synthase / folylpolyglutamate synthase: OE059_10375.
(12) Dihydrofolate <=> Tetrahydrofolate. Tetrahydrofolate + NAD+ <=> Dihydrofolate + NADH + H+ (R00936, EC 1.5.1.3). Catalysed by dihydrofolate reductase: OE059_08095. Alternatively: Tetrahydrofolate + NADP+ <=> Dihydrofolate + NADPH + H+ (R00939, EC 1.5.1.3). Catalysed by dihydrofolate reductase: OE059_08095.

[Reaction sequence 4]
(1) 5-Phospho-alpha-D-ribose 1-diphosphate + L-Glutamine <=> 5-Phosphoribosylamine. 5-Phosphoribosylamine + Diphosphate + L-Glutamate <=> L-Glutamine + 5-Phospho-alpha-D-ribose 1-diphosphate + H2O (R01072, EC 2.4.2.14). Catalysed by amidophosphoribosyltransferase: purF (OE059_12615).
(2) 5-Phosphoribosylamine <=> 5'-Phosphoribosylglycinamide. ATP + 5-Phosphoribosylamine + Glycine <=> ADP + Orthophosphate + 5'-Phosphoribosylglycinamide (R04144, EC 6.3.4.13). Catalysed by phosphoribosylamine---glycine ligase: purD (OE059_12595).
(3) 5'-Phosphoribosylglycinamide <=> 5'-Phosphoribosyl-N-formylglycinamide. 10-Formyltetrahydrofolate + 5'-Phosphoribosylglycinamide <=> Tetrahydrofolate + 5'-Phosphoribosyl-N-formylglycinamide (R04325, EC 2.1.2.2). Catalysed by phosphoribosylglycinamide formyltransferase 1: purN (OE059_12605).
(4) 5'-Phosphoribosyl-N-formylglycinamide <=> 2-(Formamido)-N1-(5'-phosphoribosyl)acetamidine. ATP + 5'-Phosphoribosyl-N-formylglycinamide + L-Glutamine + H2O <=> ADP + Orthophosphate + 2-(Formamido)-N1-(5'-phosphoribosyl)acetamidine + L-Glutamate (R04463, EC 6.3.5.3). Catalysed by phosphoribosylformylglycinamidine synthase subunit PurS: purS (OE059_12630); phosphoribosylformylglycinamidine synthase subunit PurQ / glutaminase: purQ (OE059_12625); phosphoribosylformylglycinamidine synthase subunit PurL: purL (OE059_12620).
(5) 2-(Formamido)-N1-(5'-phosphoribosyl)acetamidine <=> Aminoimidazole ribotide. ATP + 2-(Formamido)-N1-(5'-phosphoribosyl)acetamidine <=> ADP + Orthophosphate + Aminoimidazole ribotide (R04208, EC 6.3.3.1). Catalysed by phosphoribosylformylglycinamidine cyclo-ligase: purM (OE059_12610).
(6) Aminoimidazole ribotide <=> 5-Carboxyamino-1-(5-phospho-D-ribosyl)imidazole. ATP + Aminoimidazole ribotide + HCO3- <=> ADP + Orthophosphate + 5-Carboxyamino-1-(5-phospho-D-ribosyl)imidazole (R07404, EC 6.3.4.18). Catalysed by 5-(carboxyamino)imidazole ribonucleotide synthase: purK (OE059_12645).
(7) 5-Carboxyamino-1-(5-phospho-D-ribosyl)imidazole <=> 1-(5-Phospho-D-ribosyl)-5-amino-4-imidazolecarboxylate (R07405, EC 5.4.99.18). Catalysed by 5-(carboxyamino)imidazole ribonucleotide mutase: purE (OE059_12650).
(8) 1-(5-Phospho-D-ribosyl)-5-amino-4-imidazolecarboxylate <=> 1-(5'-Phosphoribosyl)-5-amino-4-(N-succinocarboxamide)-imidazole. ATP + 1-(5-Phospho-D-ribosyl)-5-amino-4-imidazolecarboxylate + L-Aspartate <=> ADP + Orthophosphate + 1-(5'-Phosphoribosyl)-5-amino-4-(N-succinocarboxamide)-imidazole (R04591, EC 6.3.2.6). Catalysed by phosphoribosylaminoimidazole-succinocarboxamide synthase: OE059_12635.
(9) 1-(5'-Phosphoribosyl)-5-amino-4-(N-succinocarboxamide)-imidazole <=> 1-(5'-Phosphoribosyl)-5-amino-4-imidazolecarboxamide. 1-(5'-Phosphoribosyl)-5-amino-4-(N-succinocarboxamide)-imidazole <=> Fumarate + 1-(5'-Phosphoribosyl)-5-amino-4-imidazolecarboxamide (R04559, EC 4.3.2.2). Catalysed by adenylosuccinate lyase: purB (OE059_12640).
(10) 1-(5'-Phosphoribosyl)-5-amino-4-imidazolecarboxamide <=> 1-(5'-Phosphoribosyl)-5-formamido-4-imidazolecarboxamide. 10-Formyltetrahydrofolate + 1-(5'-Phosphoribosyl)-5-amino-4-imidazolecarboxamide <=> Tetrahydrofolate + 1-(5'-Phosphoribosyl)-5-formamido-4-imidazolecarboxamide (R04560, EC 2.1.2.3). Catalysed by phosphoribosylaminoimidazolecarboxamide formyltransferase / IMP cyclohydrolase: purH (OE059_12600).
(11) 1-(5'-Phosphoribosyl)-5-formamido-4-imidazolecarboxamide <=> IMP. IMP + H2O <=> 1-(5'-Phosphoribosyl)-5-formamido-4-imidazolecarboxamide (R01127, EC 3.5.4.10). Catalysed by phosphoribosylaminoimidazolecarboxamide formyltransferase / IMP cyclohydrolase: purH.

[Reaction sequence 5]
(1) L-Methionine <=> S-Adenosyl-L-methionine. Orthophosphate + Diphosphate + S-Adenosyl-L-methionine <=> ATP + L-Methionine + H2O (R00177, EC 2.5.1.6). Catalysed by S-adenosylmethionine synthetase: metK (OE059_05160).
(2) S-Adenosyl-L-methionine <=> S-Adenosylmethioninamine. S-Adenosyl-L-methionine + H+ <=> S-Adenosylmethioninamine + CO2 (R00178, EC 4.1.1.50). Catalysed by S-adenosylmethionine decarboxylase: speD (OE059_05580).
(3) S-Adenosylmethioninamine <=> 5'-Methylthioadenosine. S-Adenosylmethioninamine + Putrescine <=> 5'-Methylthioadenosine + Spermidine (R01920, EC 2.5.1.16). Catalysed by spermidine synthase: speE (OE059_01920).
(4) 5'-Methylthioadenosine <=> 5-Methylthio-D-ribose. 5'-Methylthioadenosine + H2O <=> Adenine + 5-Methylthio-D-ribose (R01401, EC 3.2.2.9). Catalysed by adenosylhomocysteine nucleosidase: mtnN (OE059_09985), OE059_14760.
(5) 5-Methylthio-D-ribose <=> S-Methyl-5-thio-D-ribose 1-phosphate. ATP + 5-Methylthio-D-ribose <=> ADP + S-Methyl-5-thio-D-ribose 1-phosphate (R04143, EC 2.7.1.100). Catalysed by 5-methylthioribose kinase: mtnK (OE059_01660).
Alternative to steps 4-5: 5'-Methylthioadenosine <=> S-Methyl-5-thio-D-ribose 1-phosphate. 5'-Methylthioadenosine + Orthophosphate <=> Adenine + S-Methyl-5-thio-D-ribose 1-phosphate (R01402, EC 2.4.2.28). Catalysed by purine-nucleoside/S-methyl-5'-thioadenosine phosphorylase / adenosine deaminase: pgeF (OE059_09430).
(6) S-Methyl-5-thio-D-ribose 1-phosphate <=> S-Methyl-5-thio-D-ribulose 1-phosphate (R04420, EC 5.3.1.23). Catalysed by methylthioribose-1-phosphate isomerase: mtnA (OE059_01665).
(7) S-Methyl-5-thio-D-ribulose 1-phosphate <=> 2,3-Diketo-5-methylthiopentyl-1-phosphate. S-Methyl-5-thio-D-ribulose 1-phosphate <=> 2,3-Diketo-5-methylthiopentyl-1-phosphate + H2O (R07392, EC 4.2.1.109). Catalysed by methylthioribulose-1-phosphate dehydratase: OE059_01645.
(8) 2,3-Diketo-5-methylthiopentyl-1-phosphate <=> 2-Hydroxy-3-keto-5-methylthiopentenyl-1-phosphate (R07393, EC 5.3.2.5). Catalysed by 2,3-diketo-5-methylthiopentyl-1-phosphate enolase: OE059_01655.
(9) 2-Hydroxy-3-keto-5-methylthiopentenyl-1-phosphate <=> 1,2-Dihydroxy-5-(methylthio)pent-1-en-3-one. 2-Hydroxy-3-keto-5-methylthiopentenyl-1-phosphate + H2O <=> 1,2-Dihydroxy-5-(methylthio)pent-1-en-3-one + Orthophosphate (R07394, EC 3.1.3.87). Catalysed by 2-hydroxy-3-keto-5-methylthiopentenyl-1-phosphate phosphatase: OE059_01650.
(10) 1,2-Dihydroxy-5-(methylthio)pent-1-en-3-one <=> 4-Methylthio-2-oxobutanoic acid. 1,2-Dihydroxy-5-(methylthio)pent-1-en-3-one + Oxygen <=> 4-Methylthio-2-oxobutanoic acid + Formate (R07364, EC 1.13.11.54). Catalysed by 1,2-dihydroxy-3-keto-5-methylthiopentene dioxygenase: OE059_01640.
(11) 4-Methylthio-2-oxobutanoic acid => L-Methionine. L-Glutamine + 4-Methylthio-2-oxobutanoic acid <=> 2-Oxoglutaramate + L-Methionine (R12507, EC 2.6.1.117). Catalysed by L-glutamine---4-(methylsulfanyl)-2-oxobutanoate aminotransferase: OE059_07405.

[Reaction sequence 6]
(1) GTP <=> 2,5-Diamino-6-(5-phospho-D-ribosylamino)pyrimidin-4(3H)-one. GTP + 4 H2O <=> Formate + 2,5-Diamino-6-(5-phospho-D-ribosylamino)pyrimidin-4(3H)-one + 2 Orthophosphate (R00425, EC 3.5.4.25). Catalysed by 3,4-dihydroxy 2-butanone 4-phosphate synthase / GTP cyclohydrolase II: ribB (OE059_03605).
(2) 2,5-Diamino-6-(5-phospho-D-ribosylamino)pyrimidin-4(3H)-one <=> 5-Amino-6-(5'-phosphoribosylamino)uracil. 2,5-Diamino-6-(5-phospho-D-ribosylamino)pyrimidin-4(3H)-one + H2O <=> 5-Amino-6-(5'-phosphoribosylamino)uracil + Ammonia (R03459, EC 3.5.4.26). Catalysed by diaminohydroxyphosphoribosylaminopyrimidine deaminase / 5-amino-6-(5-phosphoribosylamino)uracil reductase: ribD (OE059_03595).
(3) 5-Amino-6-(5'-phosphoribosylamino)uracil <=> 5-Amino-6-(5'-phospho-D-ribitylamino)uracil. 5-Amino-6-(5'-phospho-D-ribitylamino)uracil + NADP+ <=> 5-Amino-6-(5'-phosphoribosylamino)uracil + NADPH + H+ (R03458, EC 1.1.1.193). Catalysed by diaminohydroxyphosphoribosylaminopyrimidine deaminase / 5-amino-6-(5-phosphoribosylamino)uracil reductase: ribD.
(4) 5-Amino-6-(5'-phospho-D-ribitylamino)uracil <=> 5-Amino-6-(1-D-ribitylamino)uracil. 5-Amino-6-(5'-phospho-D-ribitylamino)uracil + H2O <=> 5-Amino-6-(1-D-ribitylamino)uracil + Orthophosphate (R07280, EC 3.1.3.104). Catalysed by 5-amino-6-(5-phospho-D-ribitylamino)uracil phosphatase: OE059_11025.
(5) New starting compound: D-Ribulose 5-phosphate <=> L-3,4-Dihydroxybutan-2-one 4-phosphate. D-Ribulose 5-phosphate <=> L-3,4-Dihydroxybutan-2-one 4-phosphate + Formate (R07281, EC 4.1.99.12). Catalysed by 3,4-dihydroxy 2-butanone 4-phosphate synthase / GTP cyclohydrolase II: ribB.
(6) 5-Amino-6-(1-D-ribitylamino)uracil + L-3,4-Dihydroxybutan-2-one 4-phosphate <=> 6,7-Dimethyl-8-(D-ribityl)lumazine. 5-Amino-6-(1-D-ribitylamino)uracil + L-3,4-Dihydroxybutan-2-one 4-phosphate <=> 6,7-Dimethyl-8-(D-ribityl)lumazine + 2 H2O + Orthophosphate (R04457, EC 2.5.1.78). Catalysed by 6,7-dimethyl-8-ribityllumazine synthase: ribE (OE059_03610).
(7) 6,7-Dimethyl-8-(D-ribityl)lumazine <=> Riboflavin. 2 6,7-Dimethyl-8-(D-ribityl)lumazine <=> Riboflavin + 5-Amino-6-(1-D-ribitylamino)uracil (R00066, EC 2.5.1.9). Catalysed by riboflavin synthase: ribE (OE059_03600).
(8) Riboflavin <=> FMN. ATP + Riboflavin <=> ADP + FMN (R00549, EC 2.7.1.26). Catalysed by riboflavin kinase / FMN adenylyltransferase: OE059_08835.
(9) FMN <=> FAD. ATP + FMN <=> Diphosphate + FAD (R00161, EC 2.7.7.2). Catalysed by riboflavin kinase / FMN adenylyltransferase: OE059_08835.

[Reaction sequence 7]
(1) L-Glutamyl-tRNA(Glu) <=> (S)-4-Amino-5-oxopentanoate. L-Glutamyl-tRNA(Glu) + NADPH + H+ <=> (S)-4-Amino-5-oxopentanoate + tRNA(Glu) + NADP+ (R04109, EC 1.2.1.70). Catalysed by glutamyl-tRNA reductase: hemA (OE059_10425).
(2) (S)-4-Amino-5-oxopentanoate <=> 5-Aminolevulinate. 5-Aminolevulinate <=> (S)-4-Amino-5-oxopentanoate (R02272, EC 5.4.3.8). Catalysed by glutamate-1-semialdehyde 2,1-aminomutase: hemL (OE059_10405), OE059_11595.
(3) 5-Aminolevulinate <=> Porphobilinogen. 2 5-Aminolevulinate <=> Porphobilinogen + 2 H2O (R00036, EC 4.2.1.24). Catalysed by porphobilinogen synthase: hemB (OE059_10410).
(4) Porphobilinogen <=> Hydroxymethylbilane. 4 Porphobilinogen + H2O <=> Hydroxymethylbilane + 4 Ammonia (R00084, EC 2.5.1.61). Catalysed by hydroxymethylbilane synthase: hemC (OE059_10420).
(5) Hydroxymethylbilane <=> Uroporphyrinogen III. Hydroxymethylbilane <=> Uroporphyrinogen III + H2O (R03165, EC 4.2.1.75). Catalysed by uroporphyrinogen-III synthase: OE059_10415.
(6) Uroporphyrinogen III <=> Coproporphyrinogen III. Uroporphyrinogen III <=> Coproporphyrinogen III + 4 CO2 (R03197, EC 4.1.1.37). Catalysed by uroporphyrinogen decarboxylase: hemE (OE059_11265).
(7) Coproporphyrinogen III <=> Coproporphyrin III. Coproporphyrinogen III + 3 Oxygen <=> Coproporphyrin III + 3 Hydrogen peroxide (R04178, EC 1.3.3.15). Catalysed by protoporphyrinogen/coproporphyrinogen III oxidase: hemG (OE059_11255), hemG (OE059_12515).
(8) Coproporphyrin III <=> Fe-coproporphyrin III. Fe-coproporphyrin III + 2 H+ <=> Coproporphyrin III + Fe2+ (R11329, EC 4.99.1.9). Catalysed by protoporphyrin/coproporphyrin ferrochelatase: hemH (OE059_11260).
(9) Fe-coproporphyrin III <=> Heme. Fe-coproporphyrin III + 2 Hydrogen peroxide <=> Heme + 2 CO2 + 4 H2O (R11522, EC 1.3.98.5). Catalysed by hydrogen peroxide-dependent heme synthase: OE059_01605.

[Reaction sequence 8]
(1) ADP <=> dADP. dADP + Thioredoxin disulfide + H2O <=> Thioredoxin + ADP (R02017, EC 1.17.4.1). Catalysed by ribonucleoside-diphosphate reductase alpha chain: OE059_05090; ribonucleoside-diphosphate reductase beta chain: OE059_05080.
(2) dADP <=> dATP. ATP + dADP <=> ADP + dATP (R01137, EC 2.7.4.6). Catalysed by nucleoside-diphosphate kinase: ndk (OE059_08650).
(3) New starting compound: GDP <=> dGDP. dGDP + Thioredoxin disulfide + H2O <=> GDP + Thioredoxin (R02019, EC 1.17.4.1). Catalysed by ribonucleoside-diphosphate reductase alpha chain: OE059_05090; ribonucleoside-diphosphate reductase beta chain: OE059_05080.
(4) dGDP <=> dGTP. ATP + dGDP <=> ADP + dGTP (R01857, EC 2.7.4.6). Catalysed by nucleoside-diphosphate kinase: ndk.
(5) New starting compound: CDP <=> dCDP. dCDP + Thioredoxin disulfide + H2O <=> Thioredoxin + CDP (R02024, EC 1.17.4.1). Catalysed by ribonucleoside-diphosphate reductase alpha chain: OE059_05090; ribonucleoside-diphosphate reductase beta chain: OE059_05080.
(6) dCDP <=> dCTP. ATP + dCDP <=> ADP + dCTP (R02326, EC 2.7.4.6). Catalysed by nucleoside-diphosphate kinase: ndk.
(7) New starting compound: UDP <=> dUDP. dUDP + Thioredoxin disulfide + H2O <=> Thioredoxin + UDP (R02018, EC 1.17.4.1). Catalysed by ribonucleoside-diphosphate reductase alpha chain: OE059_05090; ribonucleoside-diphosphate reductase beta chain: OE059_05080.
(8) dUDP <=> dUTP. ATP + dUDP <=> ADP + dUTP (R02331, EC 2.7.4.6). Catalysed by nucleoside-diphosphate kinase: ndk.

[Reaction sequence 9]
(1) GTP <=> Formamidopyrimidine nucleoside triphosphate. Reaction R00428 (folE2), as in step 1 of reaction sequence 3.
(2) Formamidopyrimidine nucleoside triphosphate <=> 2,5-Diaminopyrimidine nucleoside triphosphate. Reaction R05046 (folE2), as in step 2 of reaction sequence 3.
(3) 2,5-Diaminopyrimidine nucleoside triphosphate <=> 2,5-Diamino-6-(5'-triphosphoryl-3',4'-trihydroxy-2'-oxopentyl)-amino-4-oxopyrimidine. Reaction R05048 (folE2), as in step 3 of reaction sequence 3.
(4) 2,5-Diamino-6-(5'-triphosphoryl-3',4'-trihydroxy-2'-oxopentyl)-amino-4-oxopyrimidine <=> 7,8-Dihydroneopterin 3'-triphosphate. Reaction R04639 (folE2), as in step 4 of reaction sequence 3.
(5) 7,8-Dihydroneopterin 3'-triphosphate <=> 6-Carboxy-5,6,7,8-tetrahydropterin. 7,8-Dihydroneopterin 3'-triphosphate + H2O <=> 6-Carboxy-5,6,7,8-tetrahydropterin + Acetaldehyde + Triphosphate (R09959, EC 4.1.2.50). Catalysed by 6-pyruvoyltetrahydropterin/6-carboxytetrahydropterin synthase: queD (OE059_13870).
(6) 6-Carboxy-5,6,7,8-tetrahydropterin <=> 7-Carboxy-7-carbaguanine. 6-Carboxy-5,6,7,8-tetrahydropterin <=> 7-Carboxy-7-carbaguanine + Ammonia (R10002, EC 4.3.99.3). Catalysed by 7-carboxy-7-deazaguanine synthase: queE (OE059_13875).

This pathway is Metabolic pathways - Exiguobacterium profundum.
KEGG pathway epf01100
Class: Pathway map
